Lysine biosynthesis in an organism or community that the file does not name
Subsystem of Model Exported from COBRA Toolbox (emilpaulitz/PCM), a genome-scale metabolic model of an organism or community that the file does not name. It holds 26 reactions and 8 genes.

reaction | equation | compartment | EC | gene rule | PMID
ATP:L-aspartate 4-phosphotransferase | Adenosine 5-triphosphate + Aspartate + 69.1767 prot_G00330 -> Adenosine 5-diphosphate + Aspartyl-4-phosphate | chloroplast | 2.7.2.4 | ATBla_1_1G37930 | -
L-Aspartate-4-semialdehyde:NADP+ oxidoreductase (phosphorylating) (reversible) | NADPH + H+, proton + Aspartyl-4-phosphate + 0.44804 prot_standard -> NADP+ + Orthophosphate + Aspartate 4-semialdehyde | chloroplast | 1.2.1.11 | - | -
L-Homoserine:NAD+ oxidoreductase (reversible) | NADH + H+, proton + Aspartate 4-semialdehyde + 0.155842 prot_G00330 -> Homoserine + NAD+ | chloroplast | 1.1.1.3 | ATBla_1_1G37930 | -
L-Homoserine:NAD+ oxidoreductase | Homoserine + NAD+ + 0.155842 prot_G00330 -> NADH + H+, proton + Aspartate 4-semialdehyde | chloroplast | 1.1.1.3 | ATBla_1_1G37930 | -
L-Homoserine:NAD+ oxidoreductase (reversible) | NADH + H+, proton + Aspartate 4-semialdehyde + 0.1574 prot_G01181 -> Homoserine + NAD+ | chloroplast | 1.1.1.3 | ATBla_1_4G26780 | -
L-Homoserine:NAD+ oxidoreductase | Homoserine + NAD+ + 0.1574 prot_G01181 -> NADH + H+, proton + Aspartate 4-semialdehyde | chloroplast | 1.1.1.3 | ATBla_1_4G26780 | -
L-homoserine:NADP+ oxidoreductase (reversible) | NADPH + H+, proton + Aspartate 4-semialdehyde + 0.155842 prot_G00330 -> NADP+ + Homoserine | chloroplast | 1.1.1.3 | ATBla_1_1G37930 | -
L-homoserine:NADP+ oxidoreductase | NADP+ + Homoserine + 0.155842 prot_G00330 -> NADPH + H+, proton + Aspartate 4-semialdehyde | chloroplast | 1.1.1.3 | ATBla_1_1G37930 | -
L-homoserine:NADP+ oxidoreductase (reversible) | NADPH + H+, proton + Aspartate 4-semialdehyde + 0.1574 prot_G01181 -> NADP+ + Homoserine | chloroplast | 1.1.1.3 | ATBla_1_4G26780 | -
L-homoserine:NADP+ oxidoreductase | NADP+ + Homoserine + 0.1574 prot_G01181 -> NADPH + H+, proton + Aspartate 4-semialdehyde | chloroplast | 1.1.1.3 | ATBla_1_4G26780 | -
2,3,4,5-tetrahydrodipicolinate:NAD+ 4-oxidoreductase (reversible) | NADH + H+, proton + (2S,4S)-4-Hydroxy-2,3,4,5-tetrahydrodipicolinate + 0.407341 prot_G00583 -> H2O, water + 2,3,4,5-Tetrahydrodipicolinate + NAD+ | chloroplast | 1.17.1.8 | ATBla_1_2G43280 | -
2,3,4,5-tetrahydrodipicolinate:NAD+ 4-oxidoreductase | H2O, water + 2,3,4,5-Tetrahydrodipicolinate + NAD+ + 0.407341 prot_G00583 -> NADH + H+, proton + (2S,4S)-4-Hydroxy-2,3,4,5-tetrahydrodipicolinate | chloroplast | 1.17.1.8 | ATBla_1_2G43280 | -
2,3,4,5-tetrahydrodipicolinate:NAD+ 4-oxidoreductase (reversible) | NADH + H+, proton + (2S,4S)-4-Hydroxy-2,3,4,5-tetrahydrodipicolinate + 0.415926 prot_G00821 -> H2O, water + 2,3,4,5-Tetrahydrodipicolinate + NAD+ | chloroplast | 1.17.1.8 | ATBla_1_3G55070 | -
2,3,4,5-tetrahydrodipicolinate:NAD+ 4-oxidoreductase | H2O, water + 2,3,4,5-Tetrahydrodipicolinate + NAD+ + 0.415926 prot_G00821 -> NADH + H+, proton + (2S,4S)-4-Hydroxy-2,3,4,5-tetrahydrodipicolinate | chloroplast | 1.17.1.8 | ATBla_1_3G55070 | -
2,3,4,5-tetrahydrodipicolinate:NADP+ 4-oxidoreductase (reversible) | NADPH + H+, proton + (2S,4S)-4-Hydroxy-2,3,4,5-tetrahydrodipicolinate + 0.407341 prot_G00583 -> H2O, water + NADP+ + 2,3,4,5-Tetrahydrodipicolinate | chloroplast | 1.17.1.8 | ATBla_1_2G43280 | -
2,3,4,5-tetrahydrodipicolinate:NADP+ 4-oxidoreductase | H2O, water + NADP+ + 2,3,4,5-Tetrahydrodipicolinate + 0.407341 prot_G00583 -> NADPH + H+, proton + (2S,4S)-4-Hydroxy-2,3,4,5-tetrahydrodipicolinate | chloroplast | 1.17.1.8 | ATBla_1_2G43280 | -
2,3,4,5-tetrahydrodipicolinate:NADP+ 4-oxidoreductase (reversible) | NADPH + H+, proton + (2S,4S)-4-Hydroxy-2,3,4,5-tetrahydrodipicolinate + 0.415926 prot_G00821 -> H2O, water + NADP+ + 2,3,4,5-Tetrahydrodipicolinate | chloroplast | 1.17.1.8 | ATBla_1_3G55070 | -
2,3,4,5-tetrahydrodipicolinate:NADP+ 4-oxidoreductase | H2O, water + NADP+ + 2,3,4,5-Tetrahydrodipicolinate + 0.415926 prot_G00821 -> NADPH + H+, proton + (2S,4S)-4-Hydroxy-2,3,4,5-tetrahydrodipicolinate | chloroplast | 1.17.1.8 | ATBla_1_3G55070 | -
LL-2,6-diaminoheptanedioate:2-oxoglutarate aminotransferase (reversible) | H2O, water + Glutamate + H+, proton + 2,3,4,5-Tetrahydrodipicolinate + 0.614898 prot_G01075 -> alpha-Ketoglutarate, 2-Oxoglutarate + Diaminopimelate | chloroplast | 2.6.1.83 | ATBla_1_4G40600 | -
LL-2,6-diaminoheptanedioate:2-oxoglutarate aminotransferase | alpha-Ketoglutarate, 2-Oxoglutarate + Diaminopimelate + 0.614898 prot_G01075 -> H2O, water + Glutamate + H+, proton + 2,3,4,5-Tetrahydrodipicolinate | chloroplast | 2.6.1.83 | ATBla_1_4G40600 | -
LL-2,6-Diaminoheptanedioate 2-epimerase | Diaminopimelate + 0.070395 prot_G00669 -> meso-Diaminopimelate | chloroplast | 5.1.1.7 | ATBla_1_3G49210 | -
LL-2,6-Diaminoheptanedioate 2-epimerase (reversible) | meso-Diaminopimelate + 0.070395 prot_G00669 -> Diaminopimelate | chloroplast | 5.1.1.7 | ATBla_1_3G49210 | -
L-Aspartate-4-semialdehyde:NADP+ oxidoreductase (phosphorylating) | NADP+ + Orthophosphate + Aspartate 4-semialdehyde + 0.44804 prot_standard -> NADPH + H+, proton + Aspartyl-4-phosphate | chloroplast | 1.2.1.11 | - | -
ATP:L-aspartate 4-phosphotransferase | Adenosine 5-triphosphate + Aspartate + 42.631 prot_G00746 -> Adenosine 5-diphosphate + Aspartyl-4-phosphate | chloroplast | 2.7.2.4 | ATBla_1_3G11080 | -
ATP:L-aspartate 4-phosphotransferase | Adenosine 5-triphosphate + Aspartate + 69.8682 prot_G01181 -> Adenosine 5-diphosphate + Aspartyl-4-phosphate | chloroplast | 2.7.2.4 | ATBla_1_4G26780 | -
ATP:L-aspartate 4-phosphotransferase | Adenosine 5-triphosphate + Aspartate + 43.3834 prot_G01400 -> Adenosine 5-diphosphate + Aspartyl-4-phosphate | chloroplast | 2.7.2.4 | ATBla_1_5G21210 | -

Genes: ATBla_1_1G37930, ATBla_1_3G11080, ATBla_1_4G26780, ATBla_1_5G21210, ATBla_1_3G49210, ATBla_1_2G43280, ATBla_1_3G55070, ATBla_1_4G40600